A KEGG organism pathway
Organism: Bifidobacterium animalis subsp. lactis AD011 (Prokaryotes > Bacteria > Actinomycetota > Bifidobacterium)
Genes are placed on KEGG's reference pathway by orthology. The organism may not use every step.

Reaction sequence 1
Step 1: Acetyl-CoA <=> Acetyl phosphate. Acetyl-CoA + Orthophosphate <=> CoA + Acetyl phosphate (R00230, EC 2.3.1.8). Catalysed by phosphate acetyltransferase: pta (BLA_1484).
Step 2: Acetyl phosphate <=> Acetate. ATP + Acetate <=> ADP + Acetyl phosphate (R00315, EC 2.7.2.1). Catalysed by acetate kinase: ackA (BLA_1485).

This pathway is Taurine and hypotaurine metabolism - Bifidobacterium animalis subsp. lactis AD011.
KEGG pathway bla00430
Class: Metabolism > Metabolism of other amino acids

Modules complete in this genome
- Phosphate acetyltransferase-acetate kinase pathway, acetyl-CoA => acetate (M00579)
